A KEGG organism pathway
Organism: Sphingobium sp. CAP-1 (Prokaryotes > Bacteria > Alphaproteobacteria > Sphingobium)
Genes are placed on KEGG's reference pathway by orthology. The organism may not use every step.
Only part of this genome's gene assignments is listed here.

Genes:
* ribA (GL174_11885): GTP cyclohydrolase II [K01497; EC 3.5.4.25]
* trpE (GL174_07080): anthranilate synthase component I [K01657; EC 4.1.3.27]
* secA (GL174_05015): preprotein translocase subunit SecA [K03070; EC 7.4.2.8]
* secB (GL174_00040): preprotein translocase subunit SecB [K03071]
* secE (GL174_02460): preprotein translocase subunit SecE [K03073]
* secG (GL174_07065): preprotein translocase subunit SecG [K03075]
* secY (GL174_13440): preprotein translocase subunit SecY [K03076]
* ftsY (GL174_00420): fused signal recognition particle receptor [K03110]
* yajC (GL174_13260): preprotein translocase subunit YajC [K03210]
* yidC (GL174_09735): YidC/Oxa1 family membrane protein insertase [K03217]
* trbL (GL174_01065): type IV secretion system protein TrbL [K07344]
* trbL (GL174_01470): type IV secretion system protein TrbL [K07344]
* trbL (GL174_10580): type IV secretion system protein TrbL [K07344]
* ribD (GL174_11230): diaminohydroxyphosphoribosylaminopyrimidine deaminase / 5-amino-6-(5-phosphoribosylamino)uracil reductase [K11752; EC 3.5.4.26, 1.1.1.193]
* GL174_16160: efflux transporter outer membrane subunit [K18139]
* trbB (GL174_01035): type IV secretion system protein TrbB [K20527; EC 7.4.2.8]
* trbB (GL174_01440): type IV secretion system protein TrbB [K20527; EC 7.4.2.8]
* trbB (GL174_10605): type IV secretion system protein TrbB [K20527; EC 7.4.2.8]
* GL174_10595: conjugal transfer protein [K20529]
* trbG (GL174_01075): type IV secretion system protein TrbG [K20532]
* trbG (GL174_01480): type IV secretion system protein TrbG [K20532]
* trbG (GL174_10570): type IV secretion system protein TrbG [K20532]

Name of this pathway: Quorum sensing - Sphingobium sp. CAP-1
KEGG pathway spca02024
Class: Cellular Processes > Cellular community - prokaryotes
